One subsystem of Path2Models BMID000000141848, a genome-scale metabolic model of Jannaschia sp. (strain CCS1): 25 reactions and 52 genes.
The model assigns no subsystems; reactions are grouped by the KEGG pathway of their KEGG reaction, so a group may be only a fragment of its pathway. Arrows are two-way because the pipeline did not curate directions.

reaction | equation | compartment | EC | gene rule | PMID
10-Formyltetrahydrofolate:L-methionyl-tRNA N-formyltransferase | (6S)-5,6,7,8-tetrahydrofolate + N-formylmethionyl-tRNA(fMet) ⇌ 10-formyltetrahydrofolate(2-) + Met-tRNA(Met) | intracellular | 2.1.2.9 | Jann_0469 | -
L-Methionine:tRNAMet ligase (AMP-forming) | H(+) + diphosphate(3-) + AMP + Met-tRNA(Met) ⇌ ATP + L-methionine zwitterion + tRNA(Met) | intracellular | 6.1.1.10 | Jann_3145 or MetaCyc_GI1R_3180_MONOMER | -
L-Cysteine:tRNA(Cys) ligase (AMP-forming) | H(+) + ATP + L-cysteine zwitterion + tRNA(Cys) ⇌ diphosphate(3-) + AMP + L-cysteinyl-tRNA(Cys) | intracellular | 6.1.1.16 | Jann_1958 or MetaCyc_GI1R_1973_MONOMER | -
L-glutamate:tRNA(Glu) ligase (AMP-forming) | ATP + L-glutamate + tRNA(Glu) ⇌ diphosphate(3-) + AMP + L-glutamyl-tRNA(Glu) | intracellular | 6.1.1.17, 6.1.1.24 | Jann_1842 or Jann_3636 or MetaCyc_GI1R_1857_MONOMER or MetaCyc_GI1R_2523_MONOMER or MetaCyc_GI1R_3678_MONOMER | -
Glu-tRNA(Gln):L-glutamine amido-ligase(ADP-forming) | H2O + ATP + L-glutamine zwitterion + L-glutamyl-tRNA(Glu) ⇌ 2 H(+) + ADP + L-glutamate + Gln-tRNA(Gln) + phosphate | intracellular | 6.3.5.7 | Jann_0426 or Jann_1221 or Jann_1222 or Jann_1866 or MetaCyc_GI1R_1230_MONOMER or MetaCyc_GI1R_1231_MONOMER or MetaCyc_GI1R_1881_MONOMER | -
L-Glutamine:tRNA(Gln) ligase (AMP-forming) | H(+) + diphosphate(3-) + AMP + Gln-tRNA(Gln) ⇌ ATP + L-glutamine zwitterion + tRNA(Gln) | intracellular | 6.1.1.18 | - | -
Asp-tRNA(Asn):L-glutamine amido-ligase (ADP-forming) | H2O + ATP + L-glutamine zwitterion + L-aspartyl-tRNA(Asn) ⇌ 2 H(+) + ADP + L-glutamate + Asn-tRNA(Asn) + phosphate | intracellular | 6.3.5.6 | Jann_0426 or Jann_1221 or Jann_1222 or Jann_1866 | -
L-Asparagine:tRNA(Asn) ligase (AMP-forming) | H(+) + diphosphate(3-) + AMP + Asn-tRNA(Asn) ⇌ L-asparagine zwitterion + ATP + tRNA(Asn) | intracellular | 6.1.1.22 | - | -
L-Glutamate:tRNA(Gln) ligase (AMP-forming) | H(+) + ATP + tRNA(Gln) + L-glutamate ⇌ diphosphate(3-) + AMP + L-glutamyl-tRNA(Glu) | intracellular | 6.1.1.24 | MetaCyc_GI1R_1857_MONOMER | -
L-Isoleucine:tRNA(Ile) ligase (AMP-forming) | H(+) + diphosphate(3-) + AMP + L-isoleucyl-tRNA(Ile) ⇌ L-isoleucine zwitterion + ATP + tRNA(Ile) | intracellular | 6.1.1.5 | Jann_3467 or MetaCyc_GI1R_3505_MONOMER | -
L-Histidine:tRNA(His) ligase (AMP-forming) | H(+) + diphosphate(3-) + AMP + L-histidyl-tRNA(His) ⇌ L-histidine zwitterion + ATP + tRNA(His) | intracellular | 6.1.1.21 | Jann_0945 or MetaCyc_GI1R_953_MONOMER | -
L-Phenylalanine:tRNA(Ala) ligase (AMP-forming) | H(+) + diphosphate(3-) + AMP + L-phenylalanyl-tRNA(Phe) ⇌ ATP + tRNA(Phe) + L-phenylalanine | intracellular | 6.1.1.20 | Jann_0452 or Jann_0454 or MetaCyc_GI1R_457_MONOMER or MetaCyc_GI1R_459_MONOMER | -
L-Arginine:tRNA(Arg) ligase (AMP-forming) | 2 H(+) + diphosphate(3-) + AMP + Arg-tRNA(Arg) ⇌ ATP + L-argininium(1+) + tRNA(Arg) | intracellular | 6.1.1.19 | Jann_1507 or MetaCyc_GI1R_1518_MONOMER | -
glycine:tRNA(Gly) ligase (AMP-forming) | H(+) + diphosphate(3-) + AMP + glycyl-tRNA(Gly) ⇌ glycine + ATP + tRNA(Gly) | intracellular | 6.1.1.14 | Jann_2731 or Jann_2733 or MetaCyc_GI1R_2759_MONOMER or MetaCyc_GI1R_2761_MONOMER | -
L-Aspartate:tRNA(Asp) ligase (AMP-forming) | ATP + L-aspartate(1-) + tRNA(Asp) ⇌ diphosphate(3-) + AMP + L-aspartyl-tRNA(Asn) | intracellular | 6.1.1.12, 6.1.1.23 | Jann_3166 or MetaCyc_GI1R_3201_MONOMER | -
L-Serine:tRNA(Ser) ligase (AMP-forming) | H(+) + diphosphate(3-) + AMP + L-seryl-tRNA(Ser) ⇌ ATP + L-serine + tRNA(Ser) | intracellular | 6.1.1.11 | Jann_1070 or MetaCyc_GI1R_1078_MONOMER | -
L-serine:tRNASec ligase (AMP-forming) | H(+) + ATP + L-serine + tRNA(Sec) ⇌ diphosphate(3-) + AMP + L-seryl-tRNA(Sec) | intracellular | 6.1.1.11 | Jann_1070 or MetaCyc_GI1R_1078_MONOMER | -
L-Valine:tRNAVal ligase (AMP-forming) | H(+) + diphosphate(3-) + AMP + L-valyl-tRNA(Val) ⇌ L-valine zwitterion + ATP + tRNA(Val) | intracellular | 6.1.1.9 | Jann_3477 or MetaCyc_GI1R_3515_MONOMER | -
L-Alanine:tRNA(Ala) ligase (AMP-forming) | H(+) + diphosphate(3-) + AMP + Ala-tRNA(Ala) ⇌ ATP + L-alanine zwitterion + tRNA(Ala) | intracellular | 6.1.1.7 | Jann_1987 or MetaCyc_GI1R_2003_MONOMER | -
L-Lysine:tRNALys ligase (AMP-forming) | H(+) + ATP + L-lysinium(1+) + MNXM95609 ⇌ diphosphate(3-) + AMP + L-lysyl-tRNA(Lys) | intracellular | 6.1.1.6 | Jann_3617 or MetaCyc_GI1R_3657_MONOMER | -
L-Leucine:tRNA(Leu) ligase (AMP-forming) | H(+) + diphosphate(3-) + AMP + Leu-tRNA(Leu) ⇌ L-leucine zwitterion + ATP + tRNA(Leu) | intracellular | 6.1.1.4 | Jann_0411 or MetaCyc_GI1R_416_MONOMER | -
L-Threonine:tRNA(Thr) ligase (AMP-forming) | H(+) + diphosphate(3-) + AMP + L-threonyl-tRNA(Thr) ⇌ L-threonine zwitterion + ATP + tRNA(Thr) | intracellular | 6.1.1.3 | Jann_1098 or MetaCyc_GI1R_1106_MONOMER | -
L-Tryptophan -tRNA(Trp) ligase (AMP-forming) | H(+) + diphosphate(3-) + AMP + L-tryptophyl-tRNA(Trp) ⇌ ATP + tRNA(Trp) + L-tryptophan zwitterion | intracellular | 6.1.1.2 | Jann_0894 or MetaCyc_GI1R_902_MONOMER | -
L-Tyrosine:tRNA(Tyr) ligase (AMP-forming) | H(+) + diphosphate(3-) + AMP + L-tyrosyl-tRNA(Tyr) ⇌ ATP + L-tyrosine zwitterion + tRNA(Tyr) | intracellular | 6.1.1.1 | Jann_1792 or MetaCyc_GI1R_1805_MONOMER | -
L-proline:tRNA(Pro) ligase (AMP-forming) | H(+) + diphosphate(3-) + AMP + L-prolyl-tRNA(Pro) ⇌ L-proline + ATP + tRNA(Pro) | intracellular | 6.1.1.15 | Jann_1060 or MetaCyc_GI1R_1068_MONOMER or MetaCyc_GI1R_2468_MONOMER | -

Subsystem: Aminoacyl-tRNA biosynthesis